Transport [c, m] in Saccharomyces cerevisiae S288C
Subsystem of Model Exported from COBRA Toolbox (hongzhonglu/yeast_GEM_multi_omics_analysis), a genome-scale metabolic model of Saccharomyces cerevisiae S288C. It holds 107 reactions and 24 genes.

- 3-hexaprenyl-4,5-dihydroxybenzoic acid (s_0212) ⇌ 3-hexaprenyl-4,5-dihydroxybenzoic acid (s_0213) in the cytoplasm. 3-hexaprenyl-4,5-dihydroxybenzoate transport, no gene assigned.
- ADP (s_0394) + ATP (s_0437) ⇌ ADP (s_0397) + ATP (s_0434) in the cytoplasm. ADP/ATP transporter, encoded by PET9 [YBL030C] or AAC3 [YBR085W] or AAC1 [YMR056C].
- CoA (s_0529) → CoA (s_0532) in the cytoplasm. coenzyme A transport, encoded by LEU5 [YHR002W].
- CMP (s_0528) + CTP (s_0539) + H+ (s_0794) → CMP (s_0526) + CTP (s_0541) + H+ (s_0799) in the cytoplasm. CTP transport, encoded by RIM2 [YBR192W].
- CMP (s_0528) + CTP (s_0539) + 2 H+ (s_0794) → CMP (s_0526) + CTP (s_0541) + 2 H+ (s_0799) in the cytoplasm. CTP/CMP antiport, encoded by RIM2 [YBR192W].
- (R)-lactate (s_0025) + H+ (s_0794) → (R)-lactate (s_0027) + H+ (s_0799) in the cytoplasm. D-lactate transport, no gene assigned.
- (R)-lactate (s_0025) + pyruvate (s_1401) ⇌ (R)-lactate (s_0027) + pyruvate (s_1399) in the cytoplasm. D-lactate/pyruvate antiport, no gene assigned.
- iron(2+) (s_0924) → iron(2+) (s_0926) in the cytoplasm. iron (II) transport, encoded by MRS3 [YJL133W] or MRS4 [YKR052C].
- isopentenyl diphosphate (s_0943) ⇌ isopentenyl diphosphate (s_0945) in the cytoplasm. isopentenyl diphosphate transport, no gene assigned.
- L-glutamate (s_0991) → L-glutamate (s_0993) in the cytoplasm. L-glutamate transport, encoded by AGC1 [YPR021C].
- (S)-malate (s_0066) + phosphate (s_1326) → (S)-malate (s_0068) + phosphate (s_1322) in the cytoplasm. malate transport, encoded by DIC1 [YLR348C].
- H+ (s_0794) + ornithine (s_1268) → H+ (s_0799) + ornithine (s_1266) in the cytoplasm. ornithine transport, encoded by ORT1 [YOR130C].
- H+ (s_0794) + oxaloacetate (s_1271) → H+ (s_0799) + oxaloacetate (s_1273) in the cytoplasm. oxaloacetate transport, encoded by OAC1 [YKL120W].
- pentaprenyl diphosphate (s_1311) ⇌ pentaprenyl diphosphate (s_1313) in the cytoplasm. pentaprenyl diphosphate transport, no gene assigned.
- H+ (s_0794) + phosphate (s_1322) → H+ (s_0799) + phosphate (s_1326) in the cytoplasm. phosphate transport, encoded by PIC2 [YER053C] or MIR1 [YJR077C].
- phosphate (s_1326) + succinate (s_1458) → phosphate (s_1322) + succinate (s_1460) in the cytoplasm. succinate transport, encoded by DIC1 [YLR348C].
- fumarate (s_0727) + succinate (s_1458) → fumarate (s_0725) + succinate (s_1460) in the cytoplasm. succinate-fumarate transport, encoded by SFC1 [YJR095W].
- FMN (s_0716) + H+ (s_0794) + UMP (s_1547) + UTP (s_1559) → FMN (s_0714) + H+ (s_0799) + UMP (s_1545) + UTP (s_1560) in the cytoplasm. UTP transport, encoded by RIM2 [YBR192W].
- 2 H+ (s_0794) + UMP (s_1547) + UTP (s_1559) → 2 H+ (s_0799) + UMP (s_1545) + UTP (s_1560) in the cytoplasm. UTP/UMP antiport, encoded by RIM2 [YBR192W].
- 7-phospho-2-dehydro-3-deoxy-D-arabino-heptonic acid (s_0349) ⇌ 7-phospho-2-dehydro-3-deoxy-D-arabino-heptonic acid (s_0350) in the cytoplasm. 2-dehydro-3-deoxy-D-arabino-heptonate7-phohsphate transport, no gene assigned.
- 2-dehydropantoate (s_0149) ⇌ 2-dehydropantoate (s_0150) in the cytoplasm. 2-dehydropantoate transport, no gene assigned.
- 2-isopropylmalate (s_0162) ⇌ 2-isopropylmalate (s_0164) in the cytoplasm. 2-isopropylmalate transport, encoded by OAC1 [YKL120W].
- 2-methylbutanol (s_0169) ⇌ 2-methylbutanol (s_0171) in the cytoplasm. 2-methyl-1-butanol transport, no gene assigned.
- 2-methylbutanal (s_0166) ⇌ 2-methylbutanal (s_0168) in the cytoplasm. 2-methylbutanal transport, no gene assigned.
- isobutyraldehyde (s_0937) ⇌ isobutyraldehyde (s_0939) in the cytoplasm. 2-methylpropanal transport, no gene assigned.
- 2-oxobutanoate (s_0178) ⇌ 2-oxobutanoate (s_0179) in the cytoplasm. 2-oxobutanoate transporter, encoded by AQR1 [YNL065W] or JEN1 [YKL217W].
- 2-phenylethanol (s_0187) ⇌ 2-phenylethanol (s_0185) in the cytoplasm. 2-phenylethanol transport, no gene assigned.
- (2S)-2-isopropyl-3-oxosuccinate (s_0010) ⇌ (2S)-2-isopropyl-3-oxosuccinate (s_0011) in the cytoplasm. 3-carboxy-4-methyl-2-oxopentanoate transport, no gene assigned.
- (S)-3-methyl-2-oxopentanoate (s_0056) ⇌ (S)-3-methyl-2-oxopentanoate (s_0060) in the cytoplasm. 3-methyl-2-oxopentanoate transport, no gene assigned.
- 3-methylbutanal (s_0234) ⇌ 3-methylbutanal (s_0236) in the cytoplasm. 3-methylbutanal transport, no gene assigned. MetaNetX ID curated (PR #220)
- 3-hexaprenyl-4-hydroxybenzoic acid (s_0215) ⇌ 3-hexaprenyl-4-hydroxybenzoic acid (s_0216) in the cytoplasm. 3-octaprenyl-4-hydroxybenzoate transport, no gene assigned.
- 4-aminobenzoate (s_0271) ⇌ 4-aminobenzoate (s_0273) in the cytoplasm. 4-aminobenzoate transport, no gene assigned.
- 4-aminobutanal (s_0274) ⇌ 4-aminobutanal (s_0275) in the cytoplasm. 4-aminobutanal transport, no gene assigned.
- gamma-aminobutyrate (s_0734) ⇌ gamma-aminobutyrate (s_0738) in the cytoplasm. 4-aminobutyrate transport, no gene assigned.
- 4-hydroxy-2-oxoglutarate (s_0282) ⇌ 4-hydroxy-2-oxoglutarate (s_0283) in the cytoplasm. 4-hydroxy-2-oxoglutarate transport, no gene assigned.
- 4-hydroxybenzoate (s_0286) ⇌ 4-hydroxybenzoate (s_0287) in the cytoplasm. 4-hydroxybenzoate transport, no gene assigned.
- 5-aminolevulinate (s_0315) ⇌ 5-aminolevulinate (s_0317) in the cytoplasm. 5-aminolevulinate transport, no gene assigned.
- acetaldehyde (s_0361) ⇌ acetaldehyde (s_0359) in the cytoplasm. acetaldehyde transport, no gene assigned.
- adenine (s_0383) ⇌ adenine (s_0385) in the cytoplasm. adenine transport, no gene assigned.
- CO2 (s_0456) ⇌ CO2 (s_0460) in the cytoplasm. CO2 transport, no gene assigned.
- D-erythrose 4-phosphate (s_0551) ⇌ D-erythrose 4-phosphate (s_0552) in the cytoplasm. D-erythrose 4-phosphate transport, no gene assigned.
- 7,8-dihydroneopterin (s_0343) ⇌ 7,8-dihydroneopterin (s_0344) in the cytoplasm. dhnpt transport, no gene assigned.
- dihydrofolic acid (s_0625) ⇌ dihydrofolic acid (s_0626) in the cytoplasm. dihydrofolate transport, no gene assigned.
- 7,8-dihydropteroate (s_0347) ⇌ 7,8-dihydropteroate (s_0348) in the cytoplasm. dihydropteroate transport, no gene assigned. MetaNetX ID curated (PR #220)
- dihydroxyacetone phosphate (s_0632) ⇌ dihydroxyacetone phosphate (s_0629) in the cytoplasm. dihydroxyacetone phosphate transport, no gene assigned.
- ethanol (s_0680) ⇌ ethanol (s_0682) in the cytoplasm. ethanol transport, mitochondrial, no gene assigned.
- farnesyl diphosphate (s_0190) ⇌ farnesyl diphosphate (s_0191) in the cytoplasm. farnesyl diphosphate transport, no gene assigned.
- formate (s_0724) → formate (s_0722) in the cytoplasm. formate transport, no gene assigned.
- glycerol 3-phosphate (s_0767) ⇌ glycerol 3-phosphate (s_0770) in the cytoplasm. glycerol-3-phosphate shuttle, no gene assigned.
- L-glycine (s_1003) ⇌ L-glycine (s_1005) in the cytoplasm. glycine transport, encoded by YMC1 [YPR058W].
- glycolaldehyde (s_0775) ⇌ glycolaldehyde (s_0777) in the cytoplasm. glycoaldehyde transport, no gene assigned.
- guanine (s_0787) ⇌ guanine (s_0789) in the cytoplasm. guanine transport, no gene assigned.
- guanosine (s_0790) → guanosine (s_0792) in the cytoplasm. guanosine transport, no gene assigned.
- 3-hydroxy-3-methylglutaryl-CoA (s_0218) ⇌ 3-hydroxy-3-methylglutaryl-CoA (s_0221) in the cytoplasm. hydroxymethylglutaryl-CoA transport, no gene assigned.
- indol-3-ylacetaldehyde (s_0850) ⇌ indol-3-ylacetaldehyde (s_0852) in the cytoplasm. indole-3-acetaldehyde transport, no gene assigned.
- indole-3-acetate (s_0853) ⇌ indole-3-acetate (s_0854) in the cytoplasm. indole-3-acetate transport, no gene assigned.
- isoamylol (s_0929) ⇌ isoamylol (s_0931) in the cytoplasm. isoamyl alcohol transport, no gene assigned.
- isobutanol (s_0932) ⇌ isobutanol (s_0934) in the cytoplasm. isobutyl alcohol transport, no gene assigned.
- L-alanine (s_0957) → L-alanine (s_0955) in the cytoplasm. L-alanine transport, no gene assigned.
- erythro-4-hydroxy-L-glutamic acid (s_0677) ⇌ erythro-4-hydroxy-L-glutamic acid (s_0678) in the cytoplasm. L-erythro-4-hydroxyglutamate transport, no gene assigned.
- L-isoleucine (s_1018) → L-isoleucine (s_1016) in the cytoplasm. L-isoleucine transport, no gene assigned.
- L-proline (s_1035) ⇌ L-proline (s_1037) in the cytoplasm. L-proline transport, no gene assigned.
- ammonium (s_0419) ⇌ ammonium (s_0421) in the cytoplasm. NH3 transport, no gene assigned.
- oxygen (s_1275) ⇌ oxygen (s_1278) in the cytoplasm. O2 transport, no gene assigned.
- pantetheine 4'-phosphate (s_1307) ⇌ pantetheine 4'-phosphate (s_1308) in the cytoplasm. panthetheine 4'-phosphate transport, no gene assigned.
- phenylacetaldehyde (s_1318) ⇌ phenylacetaldehyde (s_1320) in the cytoplasm. phenylacetaldehyde transport, no gene assigned.
- L-phenylalanine (s_1032) → L-phenylalanine (s_1034) in the cytoplasm. phenylalanine transport, no gene assigned.
- protoporphyrinogen (s_1384) ⇌ protoporphyrinogen (s_1385) in the cytoplasm. protoporphyrinogen IX transport, no gene assigned.
- PRPP (s_1386) ⇌ PRPP (s_1387) in the cytoplasm. PRPP transport, no gene assigned.
- diphosphate (s_0633) ⇌ diphosphate (s_0636) in the cytoplasm. pyrophosphate transport, no gene assigned.
- quinolinate (s_1403) ⇌ quinolinate (s_1404) in the cytoplasm. quinolinate transport, no gene assigned.
- riboflavin (s_1405) → riboflavin (s_1407) in the cytoplasm. riboflavin transport, no gene assigned.
- S-adenosyl-L-homocysteine (s_1413) ⇌ S-adenosyl-L-homocysteine (s_1415) in the cytoplasm. S-adenosyl-L-homocysteine transport, no gene assigned.
- L-serine (s_1039) ⇌ L-serine (s_1042) in the cytoplasm. serine transport, encoded by GNP1 [YDR508C].
- L-tryptophan (s_1048) → L-tryptophan (s_1050) in the cytoplasm. tryptophan transport, no gene assigned.
- tryptophol (s_1529) ⇌ tryptophol (s_1531) in the cytoplasm. tryptophol transport, no gene assigned.
- L-tyrosine (s_1051) → L-tyrosine (s_1053) in the cytoplasm. tyrosine transport, no gene assigned.
- L-valine (s_1056) ⇌ L-valine (s_1058) in the cytoplasm. valine transport, no gene assigned.
- H2O (s_0803) ⇌ H2O (s_0807) in the cytoplasm. water diffusion, no gene assigned.
- H+ (s_0794) → H+ (s_0799) in the cytoplasm. proton leak, no gene assigned.
- heme a (s_0811) ⇌ heme a (s_3714) in the cytoplasm. heme a transport, no gene assigned.
- Mg(2+) (s_4013) ⇌ Mg(2+) (s_4014) in the cytoplasm. Magnesium transporter MRS2, mitochondrial (RNA-splicing protein MRS2), encoded by MRS2 [YOR334W] or MFM1 [YPL060W]. added after new annotation (PR #142)
- N-acetyl-L-glutamate (s_4173) ⇌ N-acetyl-L-glutamate (s_1192) in the cytoplasm. N-acetyl-L-glutamate transport, no gene assigned. added after the Biolog update (PR #149); N-acetyl-L-glutamate_N Source
- H+ (s_0794) + nicotinate (s_1219) ⇌ H+ (s_0799) + nicotinate (s_1221) in the cytoplasm. nicotinate transport, no gene assigned.
- ATP + H2O + propionyl-CoA → ADP + H+ + phosphate + propionyl-CoA in the cytoplasm. propionyl-CoA transport, no gene assigned. added after Gapfilling (PR #185); unknown transporter
- oleate (s_1260) ⇌ oleate (s_3677) in the cytoplasm. oleate transport, no gene assigned.
- L-glutamine (s_0999) ⇌ L-glutamine (s_3755) in the cytoplasm. L-glutamine transport, no gene assigned.
- O-acetyl-L-serine (s_1234) ⇌ O-acetyl-L-serine (s_3905) in the cytoplasm. O-acetyl-L-serine transport, no gene assigned.
- hydrogen sulfide (s_0841) ⇌ hydrogen sulfide (s_3906) in the cytoplasm. hydrogen sulfide transport, no gene assigned.
- H+ (s_0794) + L-cysteinylglycine (s_0983) ⇌ H+ (s_0799) + L-cysteinylglycine (s_3925) in the cytoplasm. L-cysteinylglycine transport, no gene assigned.
- thiosulfate (s_4113) ⇌ thiosulfate (s_4010) in the cytoplasm. thiosulfate transport, no gene assigned.
- sulphite (s_1469) ⇌ sulphite (s_4011) in the cytoplasm. sulphite transport, no gene assigned.
- ethyl hexanoate (s_4212) ⇌ ethyl hexanoate (s_4221) in the cytoplasm. ethyl hexanoate transport, mitochondrial, no gene assigned. added for FA ester pathways (PR #190)
- ethyl octanoate (s_4214) ⇌ ethyl octanoate (s_4222) in the cytoplasm. ethyl octanoate transport, mitochondrial, no gene assigned. added for FA ester pathways (PR #190)
- ethyl butanoate (s_4216) ⇌ ethyl butanoate (s_4223) in the cytoplasm. ethyl butanoate transport, mitochondrial, no gene assigned. added for FA ester pathways (PR #190)
- hexyl acetate (s_4218) → hexyl acetate (s_4224) in the cytoplasm. hexyl acetate transport, mitochondrial, no gene assigned. added for FA ester pathways (PR #190)
- ethyl decanoate (s_4220) → ethyl decanoate (s_4225) in the cytoplasm. ethyl decanoate transport, mitochondrial, no gene assigned. added for FA ester pathways (PR #190)
- ethyl acetate (s_4231) → ethyl acetate (s_0685) in the cytoplasm. ethyl acetate transport, mitochondrial, no gene assigned. added for FA ester pathways (PR #190)
- propanol (s_4235) ⇌ propanol (s_4233) in the cytoplasm. 1-propyl alcohol transport, mitochondrial, no gene assigned. added for FA ester pathways (PR #190)
- methionol (s_4241) ⇌ methionol (s_4239) in the cytoplasm. methionol transport, mitochondrial, no gene assigned. added for FA ester pathways (PR #190)
- tyrosol (s_4247) ⇌ tyrosol (s_4245) in the cytoplasm. tyrosol transport, mitochondrial, no gene assigned. added for FA ester pathways (PR #190)
- ethyl propionate (s_4253) ⇌ ethyl propionate (s_4261) in the cytoplasm. ethyl propionate transport, mitochondrial, no gene assigned. added for FA ester pathways (PR #190)
- H+ (s_0794) + polyphosphate (s_4018) ⇌ H+ (s_0799) + polyphosphate (s_4291) in the cytoplasm. polyphosphate transport, c-m, no gene assigned. Volatile esters and polyphosphate curation (PR #337)
- 2-oxoadipic acid (s_0177) + 2-oxoglutarate (s_0180) ⇌ 2-oxoadipic acid (s_0176) + 2-oxoglutarate (s_0182) in the cytoplasm. 2-oxoadipate and 2-oxoglutarate transport, encoded by ODC2 [YOR222W] or ODC1 [YPL134C].
- 2-oxoglutarate (s_0180) + citrate (s_0524) ⇌ 2-oxoglutarate (s_0182) + citrate (s_0522) in the cytoplasm. AKG transporter, mitochonrial, encoded by YHM2 [YMR241W].
- (S)-malate (s_0066) + 2-oxoglutarate (s_0182) → (S)-malate (s_0068) + 2-oxoglutarate (s_0180) in the cytoplasm. oxoglutarate/malate exchange, encoded by ODC2 [YOR222W] or ODC1 [YPL134C].
- citrate (s_0522) + phosphoenolpyruvate (s_1361) ⇌ citrate (s_0524) + phosphoenolpyruvate (s_1360) in the cytoplasm. citrate transport, encoded by CTP1 [YBR291C].

Genes: ODC2, ODC1, PET9, AAC3, AAC1, YHM2, CTP1, LEU5, RIM2, MRS3, MRS4, AGC1, DIC1, ORT1, OAC1, PIC2, MIR1, SFC1, AQR1, JEN1, YMC1, GNP1, MRS2, MFM1